One subsystem of 1283.980 (emmamglass/PATHGENN), a genome-scale metabolic model of Staphylococcus haemolyticus: 20 reactions and 7 genes.
The model file names no subsystems; reactions are grouped by the subsystem or pathway that their identifiers have in BiGG, VMH, KEGG or MetaCyc, so a group may be only a fragment of its pathway.
Gene identifiers with a prefix, such as hsi:BOX17_13615, appear to be sequence matches in KEGG and can belong to other species.

1. glutathione-S-transferase, EC 2.5.1.18
   2,3-Epoxyaflatoxin B1 + GSH <=> Aflatoxin B1exo-8,9-epoxide-GSH  (cytosol)
   Genes: hsi:BOX17_13615 or sas:SAS0873 or abs:AZOBR_p1130155

2. 1,1-Dichloroethylene-Epoxide:Glutathione S-(Chloroepoxyethyl)Transferase [2-(S-Glutathionyl)Acetyl-Chloride-Forming], EC 2.5.1.18
   2,2-Dichlorooxirane + GSH <=> 2-(S-Glutathionyl)acetyl chloride + Cl- + H+  (cytosol)
   Genes: hsi:BOX17_13615 or sas:SAS0873 or abs:AZOBR_p1130155

3. Trichloroethene:Glutathione S-(1,2-Dichlorovinyl)Transferase, EC 2.5.1.18
   TCE + GSH <=> DCVG + H+ + Cl-  (cytosol)
   Genes: hsi:BOX17_13615 or sas:SAS0873 or abs:AZOBR_p1130155

4. 2-(S-Glutathionyl)Acetyl-Chloride:Glutathione 2-(S-Glutathionyl)Acetyltransferase, EC 2.5.1.18
   GSH + 2-(S-Glutathionyl)acetyl chloride <=> 2-(S-Glutathionyl)acetyl glutathione + H+ + Cl-  (cytosol)
   Genes: hsi:BOX17_13615 or sas:SAS0873 or abs:AZOBR_p1130155

5. Chloroacetyl-Chloride:Glutathione S-Chloroacetyltransferase, EC 2.5.1.18
   Chloroacetyl chloride + GSH <=> S-(2-Chloroacetyl)glutathione + H+ + Cl-  (cytosol)
   Genes: hsi:BOX17_13615 or sas:SAS0873 or abs:AZOBR_p1130155

6. 1-Nitro-5-Hydroxy-6-Glutathionyl-5,6-Dihydronaphthalene Glutathione-Lyase (Epoxide-Forming), EC 2.5.1.18
   1-Nitronaphthalene-5,6-oxide + GSH <=> 1-Nitro-5-hydroxy-6-glutathionyl-5,6-dihydronaphthalene  (cytosol)
   Genes: hsi:BOX17_13615 or sas:SAS0873 or abs:AZOBR_p1130155

7. 1-Nitro-7-Hydroxy-8-Glutathionyl-7,8-Dihydronaphthalene Glutathione-Lyase (Epoxide-Forming), EC 2.5.1.18
   1-Nitronaphthalene-7,8-oxide + GSH <=> 1-Nitro-7-hydroxy-8-glutathionyl-7,8-dihydronaphthalene  (cytosol)
   Genes: hsi:BOX17_13615 or sas:SAS0873 or abs:AZOBR_p1130155

8. 2,3-Dihydro-2-S-Glutathionyl-3-Hydroxy Bromobenzene Glutathione-Lyase (Epoxide-Forming), EC 2.5.1.18
   Bromobenzene-2,3-oxide + GSH <=> 2,3-Dihydro-2-S-glutathionyl-3-hydroxy bromobenzene  (cytosol)
   Genes: hsi:BOX17_13615 or sas:SAS0873 or abs:AZOBR_p1130155

9. 7,8-dihydro-7-hydroxy-8-S-glutathionyl-benzo[a]pyrene hydrolase, EC 2.5.1.18
   Benzo[a]pyrene-cis-7,8-dihydrodiol + GSH <=> 7,8-Dihydro-7-hydroxy-8-S-glutathionyl-benzo[a]pyrene + H2O  (cytosol)
   Genes: hsi:BOX17_13615 or sas:SAS0873 or abs:AZOBR_p1130155

10. (1S)-Hydroxy-(2S)-Glutathionyl-1,2-Dihydronaphthalene Glutathione-Lyase (Epoxide-Forming), EC 2.5.1.18
   (1S,2R)-Naphthalene epoxide + GSH <=> (1S)-Hydroxy-(2S)-glutathionyl-1,2-dihydronaphthalene  (cytosol)
   Genes: hsi:BOX17_13615 or sas:SAS0873 or abs:AZOBR_p1130155

11. S-(2,2-Dichloro-1-Hydroxy)Ethyl-Glutathione 2,2-Dichloroacetaldehyde-Lyase (Glutathione-Forming), EC 2.5.1.18
   2,2-Dichloroacetaldehyde + GSH <=> S-(2,2-Dichloro-1-hydroxy)ethyl glutathione  (cytosol)
   Genes: hsi:BOX17_13615 or sas:SAS0873 or abs:AZOBR_p1130155

12. 4,5-Dihydro-4-Hydroxy-5-S-Glutathionyl-Benzo[A]Pyrene Glutathione-Lyase (Epoxide-Forming), EC 2.5.1.18
   Benzo[a]pyrene-4,5-oxide + GSH <=> 4,5-Dihydro-4-hydroxy-5-S-glutathionyl-benzo[a]pyrene  (cytosol)
   Genes: hsi:BOX17_13615 or sas:SAS0873 or abs:AZOBR_p1130155

13. 2-Bromoacetaldehyde:Glutathione S-(Formylmethyl)Transferase, EC 2.5.1.18
   2-Bromoacetaldehyde + GSH <=> HBr + S-(Formylmethyl)glutathione + H+  (cytosol)
   Genes: hsi:BOX17_13615 or sas:SAS0873 or abs:AZOBR_p1130155

14. 1,2-Dibromoethane:Glutathione Ethylenetransferase, EC 2.5.1.18
   1,2-Dibromoethane + GSH <=> Glutathione episulfonium ion + H+ + 2 HBr  (cytosol)
   Genes: hsi:BOX17_13615 or sas:SAS0873 or abs:AZOBR_p1130155

15. (1R)-Glutathionyl-(2R)-Hydroxy-1,2-Dihydronaphthalene Glutathione-Lyase (Epoxide-Forming), EC 2.5.1.18
   GSH + (1S,2R)-Naphthalene epoxide <=> (1R)-Glutathionyl-(2R)-hydroxy-1,2-dihydronaphthalene  (cytosol)
   Genes: hsi:BOX17_13615 or sas:SAS0873 or abs:AZOBR_p1130155

16. 3,4-Dihydro-3-Hydroxy-4-S-Glutathionyl Bromobenzene Glutathione-Lyase (Epoxide-Forming), EC 2.5.1.18
   Bromobenzene-3,4-oxide + GSH <=> 3,4-Dihydro-3-hydroxy-4-S-glutathionyl bromobenzene  (cytosol)
   Genes: hsi:BOX17_13615 or sas:SAS0873 or abs:AZOBR_p1130155

17. 1-Nitro-5-Glutathionyl-6-Hydroxy-5,6-Dihydronaphthalene Glutathione-Lyase (Epoxide-Forming), EC 2.5.1.18
   GSH + 1-Nitronaphthalene-5,6-oxide <=> 1-Nitro-5-glutathionyl-6-hydroxy-5,6-dihydronaphthalene  (cytosol)
   Genes: hsi:BOX17_13615 or sas:SAS0873 or abs:AZOBR_p1130155

18. (1R)-Hydroxy-(2R)-Glutathionyl-1,2-Dihydronaphthalene Glutathione-Lyase (Epoxide-Forming), EC 2.5.1.18
   (1R,2S)-Naphthalene epoxide + GSH <=> (1R)-Hydroxy-(2R)-glutathionyl-1,2-dihydronaphthalene  (cytosol)
   Genes: hsi:BOX17_13615 or sas:SAS0873 or abs:AZOBR_p1130155

19. 1-Nitro-7-Glutathionyl-8-Hydroxy-7,8-Dihydronaphthalene Glutathione-Lyase (Epoxide-Forming), EC 2.5.1.18
   GSH + 1-Nitronaphthalene-7,8-oxide <=> 1-Nitro-7-glutathionyl-8-hydroxy-7,8-dihydronaphthalene  (cytosol)
   Genes: hsi:BOX17_13615 or sas:SAS0873 or abs:AZOBR_p1130155

20. Trichloroethanol:NAD+ oxidoreductase, EC 1.1.1.1
   Chloral hydrate + NADH + H+ <=> Trichloroethanol + H2O + NAD  (cytosol)
   Genes: sha:SH0373 or efa:EF0111 or std:SPPN_10495 or reh:H16_B1699

Subsystem: Metabolism of xenobiotics by cytochrome P450